Rhamnolipid Biosynthesis RL(14:1(3-OH,7Z)/14:1(3-OH,7Z)) (PW123759)

Organism: Pseudomonas aeruginosa
Category: Metabolic

Reactions among these elements:
1. 2 (3R)-3-Hydroxyacyl-[acyl-carrier protein]  + Water => HAA(14:1(3-OH,7Z)/14:1(3-OH,7Z)) + Hydrogen Ion + 2 [Acyl-carrier protein]; catalysed by Rhamnosyltransferase subunit A (rhlA)
2. Glucose 6-phosphate <=> Glucose 1-phosphate; catalysed by Phosphomannomutase/phosphoglucomutase (algC)
3. Thymidine 5'-triphosphate + Glucose 1-phosphate => dTDP-D-glucose + Pyrophosphate; catalysed by Glucose-1-phosphate thymidylyltransferase
4. dTDP-D-glucose => dTDP-4-dehydro-6-deoxy-D-glucose + Water; catalysed by dTDP-glucose 4,6-dehydratase
5. dTDP-4-dehydro-6-deoxy-D-glucose <=> dTDP-4-dehydro-β-L-rhamnose; catalysed by dTDP-4-dehydrorhamnose 3,5-epimerase (rmlC)
6. dTDP-4-dehydro-β-L-rhamnose + NADPH + Hydrogen Ion => NADP + dTDP-β-L-rhamnose; catalysed by dTDP-4-Dehydrorhamnose reductase, dTDP-4-dehydrorhamnose reductase

Proteins:
Phosphomannomutase/phosphoglucomutase (algC, P26276); dTDP-4-dehydrorhamnose 3,5-epimerase (rmlC, Q7AYQ8); dTDP-4-dehydrorhamnose 3,5-epimerase (rmlC, Q9HU21); 3-(3-Hydroxydecanoyloxy)decanoate synthase (rhlA, Q51559); Glucose-1-phosphate thymidylyltransferase; dTDP-glucose 4,6-dehydratase; dTDP-4-dehydrorhamnose reductase; Rhamnosyltransferase chain B; Rhamnosyltransferase 2

Genes in the diagram:
rmlA, rmlB, rmlD, rhlB, rhlC

Metabolites:
(3R)-3-Hydroxyacyl-[acyl-carrier protein] ; [ACP]; [Acyl-carrier protein]; diRL(14:1(3-OH,7Z)/14:1(3-OH,7Z)); dTDP-4-dehydro-6-deoxy-D-glucose; dTDP-4-dehydro-β-L-rhamnose; dTDP-D-glucose; dTDP-β-L-rhamnose; Fatty acid; Glucose 1-phosphate; Glucose 6-phosphate; HAA(14:1(3-OH,7Z)/14:1(3-OH,7Z)); Hydrogen Ion; Magnesium; monoRL(14:1(3-OH,7Z)/14:1(3-OH,7Z)); NAD; NADP; NADPH; Pyrophosphate; Thymidine 5'-triphosphate; Water

Description:
Rhamnolipids (RL) consist of a fatty acyl moiety composed of a 3-(3-hydroxyalkanoyloxy)alkaloid acid (HAA) and a sugar moiety composed of one or two rhamnose sugars. Rhamnolipids function as surfactants and virulence factors and are involved in biofilm formation and cell motility. The rhamnose sugar component is produced via the dTDP-L-rhamnose biosynthetic pathway which forms dTDP-L-rhamnose from glucose 6-phosphate (G6P) in five steps. First, glucose 6-phosphate is converted into glucose 1-phosphate (G1P) via the enzyme phosphoglucomutase (AlgC). Second, glucose 1-phosphate is converted into dTDP-D-glucose via the enzyme glucose-1-phosphate thymidylyltransferase (RmlA). Third, dTDP-D-glucose is converted into dTDP-4-dehydro-6-deoxy-D-glucose via the enzyme dTDP-glucose 4,6-dehydratase (RmlB). Fourth, dTDP-4-dehydro-6-deoxy-D-glucose is converted into dTDP-4-dehydro-L-rhamnose via the enzyme dTDP-4-dehydrorhamnose 3,5-epimerase (RmlC). Fifth, dTDP-4-dehydro-L-rhamnose is converted into dTDP-L-rhamnose via the enzyme dTDP-4-dehydrorhamnose reductase (RmlD). The HAA component is synthesized from 3-hydroxyacyl-[acyl-carrier protein] diverted from fatty acid biosynthesis via the enzyme 3-(3-hydroxydecanoyloxy)decanoate synthase (RhIA). The final step in rhamnolipid biosynthesis is the formation of the glycosidic link between the rhamnose sugar component and the HAA component. This is accomplished by two rhamnosyltransferases (RhlB and RhlC) which catalyze sequential glycosyl transfer reactions to first form mono-rhamnolipids (via RhIB) and then di-rhamnolipids (via RhIC). RHlA, RHlB, and RHlC are associated with the inner membrane.

References:
PMID 16160828, PMID 10521708, PMID 30919102, PMID 28599506, PMID 18326581